Phospholipid Biosynthesis CL(25:1(9Z)/25:1(11Z)/25:1(9Z)/25:1(11Z)) (PW755403)

Organism: Escherichia coli
Category: Metabolic

Reactions among these elements
1. Dihydroxyacetone phosphate + Hydrogen Ion + NADPH => NADP + Glycerol 3-phosphate; catalyst: glycerol-3-phosphate dehydrogenase (aerobic) (gpsA)

Proteins
Glycerol-3-phosphate dehydrogenase [NAD(P)+] (gpsA, P0A6S7); Glycerol-3-phosphate acyltransferase (plsB, P0A7A7); 1-acyl-sn-glycerol-3-phosphate acyltransferase (plsC, P26647); Phosphatidate cytidylyltransferase (cdsA, P0ABG1); CDP-diacylglycerol--serine O-phosphatidyltransferase (pssA, P23830); Phosphatidylserine decarboxylase proenzyme (psd, P0A8K1); CDP-diacylglycerol--glycerol-3-phosphate 3-phosphatidyltransferase (pgsA, P0ABF8); Phosphatidylglycerophosphatase B (pgpB, P0A924); Phosphatidylglycerophosphatase A (pgpA, P18200); Cardiolipin synthase C (clsC, P75919)

Metabolites
Carbon dioxide; CDP-DG(25:1(9Z)/25:1(11Z)); Coenzyme A; Cytidine monophosphate; Cytidine triphosphate; DG(25:1(9Z)/25:1(11Z)/0:0); Dihydroxyacetone phosphate; Ethanolamine; Glycerol 3-phosphate; Hydrogen Ion; L-Serine; LysoPA(25:1(9Z)/0:0); NADP; NADPH; PG(25:1(9Z)/25:1(11Z)); PGP(25:1(9Z)/25:1(11Z)); Phosphate; Pyrophosphate; Water

Summary
Phospholipids are membrane components in E. coli. The major phospholipids of E. coli are phosphatidylethanolamine, phosphatidylglycerol and cardiolipin. All phospholipids contain sn-glycerol-3-phosphate esterified with fatty acids at the sn-1 and sn-2 positions. The reaction starts from a glycerone phosphate (dihydroxyacetone phosphate) produced in glycolysis. The glycerone phosphate is transformed to a sn-glycerol 3-phosphate (glycerol 3 phosphate) by NADPH driven glycerol-3-phosphate dehydrogenase. Sn-glycerol 3-phosphate is transformed to a 1-acyl-sn-glycerol 3-phosphate(1-oleyl-2-lyso-phosphatidate , 1-palmitoylglycerol 3-phosphate , 1-stearoyl-sn-glycerol 3-phosphate). This can be achieve by a sn-glycerol-3-phosphate 1-0-acyltransferase that interacts either with a long-chain acyl-CoA or with an acyl-[acp]. The 1-acyl-sn-glycerol 3-phosphate is transformed into a 1,2-diacyl-sn-glycerol 3-phosphate through a 1-acylglycerol-3-phosphate O-acyltransferase. This compound is then converted into a CPD-diacylglycerol through a CTP (phosphatidate cytididyltransferase. CPD-diacylglycerol can be transformed either to a L-1-phosphatidylserine or a L-1-phosphatidylglycerol-phosphate through a phosphatidylserine synthase or a phosphatidylglycerophosphate synthase respectively. The L-1-phosphatidylserine transforms into L-1-phosphatidylethanolamine through a phosphatidylserine decarboxylase, o the other hand L-1-phosphatidylglycerol-phosphate gets transformed into a L-1-phosphatidyl-glycerol through a phosphatidylglycerophosphatase. These 2 products combines produce a cardiolipin and a ethanolamine. The L-1 phosphatidyl-glycerol can also interact with cardiolipin synthase resulting in a glycerol and a cardiolipin.

References
PMID 26443744